One subsystem of SRR9206468.asm1 (Gibbons-Lab/2021_microbiome_course_data), a genome-scale metabolic model of an organism or community that the file does not name: 8 reactions and 2 genes.
The model file names no subsystems; reactions are grouped by the subsystem or pathway that their identifiers have in BiGG, VMH, KEGG or MetaCyc, so a group may be only a fragment of its pathway.

- H2O + NADH => (R)-NADHX in the cytosol. NADH hydratase, encoded by k141_57_10 (can also be spontaneous).
- Adenosine 5'-(3-{5-[(2S)-5-carbamoyl-2-hydroxy-3,4-dihydropyridin-1-yl]-5-deoxy-?-D-ribofuranosyl} dihydrogen diphosphate) <=> (R)-NADHX in the cytosol. NADHX epimerase, encoded by k141_103_2.
- H2O + NADH => Adenosine 5'-(3-{5-[(2S)-5-carbamoyl-2-hydroxy-3,4-dihydropyridin-1-yl]-5-deoxy-?-D-ribofuranosyl} dihydrogen diphosphate) in the cytosol. NADH hydratase, encoded by k141_57_10 (can also be spontaneous).
- ADP + Adenosine 5'-(3-{5-[(2S)-5-carbamoyl-2-hydroxy-3,4-dihydropyridin-1-yl]-5-deoxy-?-D-ribofuranosyl} dihydrogen diphosphate) => AMP + H+ + NADH + Phosphate in the cytosol. NADHX dehydratase, encoded by k141_103_2.
- H2O + NADPH => (R)-NADPHX in the cytosol. NADPH hydratase, encoded by k141_57_10 (can also be spontaneous).
- (R)-NADPHX <=> (S)-NADPHX in the cytosol. NADPHX epimerase, encoded by k141_103_2.
- ADP + (S)-NADPHX => AMP + H+ + NADPH + Phosphate in the cytosol. NADPHX dehydratase, encoded by k141_103_2.
- H2O + NADPH => (S)-NADPHX in the cytosol. NADPH hydratase, encoded by k141_57_10 (can also be spontaneous).

Genes: k141_57_10, k141_103_2

Subsystem: Metabolite Repair